One subsystem of output_orthofinder_from_IAI1 (PaulineGHG/aucomana), a genome-scale metabolic model of an organism or community that the file does not name: 3 reactions and 3 genes.

1. phosphopantetheinyltransferase component of enterobactin synthase
   2,3-dihydroxybenzoate + ATP + H+ => (2,3-dihydroxybenzoyl)adenylate + diphosphate  (cytosol)
   Genes: (SF0498) or (SF0508) or (SF0495)

2. 2,3-dihydroxybenzoate-AMP ligase component of enterobactin synthase multienzyme complex
   (2,3-dihydroxybenzoyl)adenylate + an aryl-carrier protein => a 2,3-dihydroxybenzoyl-[aryl-carrier protein] + AMP + H+  (cytosol)
   Genes: SF0508

3. phosphopantetheinyltransferase component of enterobactin synthase
   L-serine + ATP + H+ => (L-seryl)adenylate + diphosphate  (cytosol)
   Genes: (SF0498) or (SF0495)

Subsystem: vanchrobactin biosynthesis